One subsystem of Model Exported from COBRA Toolbox (CarolinSchulte/bacteroid-metabolism), a genome-scale metabolic model of an organism or community that the file does not name: 11 reactions and 12 genes.

1. ribose-phosphate pyrophosphokinase, EC 2.7.6.1
   ATP + ribose-5-phosphate <-> AMP + H+ + PRPP  (cytosol_0)
   Genes: RL_RS17860
   Note: Prs detected in bacteroid proteome; gene essential for growth on minimal media with succinate according to Wheatley et al. 2017

2. ATP phosphoribosyltransferase, EC 2.4.2.17
   ATP + PRPP -> PPi + Phosphoribosyl-ATP  (cytosol_0)
   Genes: RL_RS04600 and RL_RS04595
   Note: Insertions in both genes cause growth defects on minimal media according to Wheatley et al. 2017

3. phosphoribosyl-ATP pyrophosphatase, EC 3.6.1.31
   H2O + Phosphoribosyl-ATP -> PPi + H+ + Phosphoribosyl-AMP  (cytosol_0)
   Genes: RL_RS00205
   Note: HisE detected in bacteroid proteome; insertions cause growth defects on minimal media according to Wheatley et al. 2017

4. phosphoribosyl-AMP cyclohydrolase, EC 3.5.4.19
   H2O + Phosphoribosyl-AMP <-> phosphoribosylformiminoaicar-phosphate  (cytosol_0)
   Genes: RL_RS13050
   Note: HisI detected in bacteroid proteome, gene 4-fold up-regulated; insertions cause growth defects on minimal media according to Wheatley et al. 2017

5. phosphoribosylformimino-5-aminoimidazole carboxamide ribotide isomerase, EC 5.3.1.16
   phosphoribosylformiminoaicar-phosphate <-> phosphoribulosylformimino-AICAR-phosphate  (cytosol_0)
   Genes: RL_RS00215
   Note: HisA detected in bacteroid proteome; gene essential for growth on minimal media according to Wheatley et al. 2017

6. imidazole glycerol phosphate, EC 4.1.3.-
   L-Glutamine + phosphoribulosylformimino-AICAR-phosphate -> L-Glutamate + H+ + D-erythro-imidazol-glycerol-phosphate + AICAR  (cytosol_0)
   Genes: RL_RS00230 and RL_RS00210
   Note: Both proteins detected in bacteroid proteome; genes essential for growth on minimal media according to Wheatley et al. 2017

7. histidinol-phosphate aminotransferase, EC 2.6.1.9
   2-Oxoglutarate + L-histidinol-phosphate <-> L-Glutamate + imidazole acetol-phosphate  (cytosol_0)
   Genes: RL_RS22370
   Note: HisC1 detected in bacteroid proteome; insertions cause growth defects on minimal media according to Wheatley et al. 2017; RL_RS07695 and RL_RS23840 also annotated with this function, but only disruption of RL_RS22370 seems to be detrimental according to gene essentiality data

8. imidazoleglycerol-phosphate dehydratase, EC 4.2.1.19
   D-erythro-imidazol-glycerol-phosphate -> H2O + imidazole acetol-phosphate  (cytosol_0)
   Genes: RL_RS00240
   Note: HisB detected in bacteroid proteome; gene essential for growth on minimal media according to Wheatley et al. 2017

9. L-Histidinol-phosphate phosphohydrolase, EC 3.1.3.15
   H2O + L-histidinol-phosphate -> Phosphate + L-Histidinol  (cytosol_0)
   Genes: RL_RS21110
   Note: HisN detected in bacteroid proteome; insertions cause growth defects on minimal media according to Wheatley et al. 2017

10. histidinol dehydrogenase, EC 1.1.1.23
   NAD + L-Histidinol <-> NADH + H+ + L-Histidinal  (cytosol_0)
   Genes: RL_RS03225
   Note: HisD1 detected in bacteroid proteome; gene essential for growth on minimal media according to Wheatley et al. 2017

11. histidinal dehydrogenase, EC 1.1.1.23
   H2O + NAD + L-Histidinal -> NADH + 2 H+ + L-Histidine  (cytosol_0)
   Genes: RL_RS03225
   Note: HisD1 detected in bacteroid proteome; gene essential for growth on minimal media according to Wheatley et al. 2017

Genes: RL_RS17860, RL_RS04600, RL_RS04595, RL_RS00205, RL_RS13050, RL_RS00215, RL_RS00230, RL_RS00210, RL_RS00240, RL_RS22370, RL_RS21110, RL_RS03225

Subsystem: Histidine metabolism